One subsystem of bin1 (pavan-kumar-s/community_modelling), a genome-scale metabolic model of an organism or community that the file does not name: 5 reactions and 24 genes.

reaction | equation | compartment | EC | gene rule | PMID
Benzaldehyde:NAD+ oxidoreductase | H2O + NAD + Benzaldehyde ⇌ 2 H+ + NADH + Benzoate | cytosol | 1.2.1.29 | NODE_1_898769_900193 or NODE_1_812523_814019 or NODE_1_904058_902646 or NODE_1_1200309_1198960 or NODE_11_68682_67147 or NODE_18_38505_39989 or NODE_18_48292_49734 or NODE_2_480574_482031 or NODE_2_64478_62970 or NODE_2_403450_401999 or NODE_3_333738_335219 or NODE_3_359912_358443 or NODE_3_53816_52359 or NODE_5_69322_67883 or NODE_5_43772_45154 | -
Gentisate aldehyde:NAD+ oxidoreductase | H2O + NAD + Gentisate aldehyde ⇌ 2 H+ + NADH + Gentisate | cytosol | 1.2.1.29 | NODE_1_812523_814019 or NODE_1_898769_900193 or NODE_1_904058_902646 or NODE_1_1200315_1198975 or NODE_11_68682_67147 or NODE_18_38505_39989 or NODE_18_48292_49734 or NODE_2_64478_62970 or NODE_2_403450_401999 or NODE_2_480556_482028 or NODE_3_333738_335219 or NODE_3_359912_358443 or NODE_3_53840_52395 or NODE_5_69322_67883 or NODE_5_43760_45118 | -
4-Hydroxyphenylacetaldehyde:NAD+ oxidoreductase | H2O + NAD + 4-Hydroxyphenylacetaldehyde ⇌ 2 H+ + NADH + 4-Hydroxyphenylacetate | cytosol | 1.2.1.5 | NODE_1_812523_814019 or NODE_1_898769_900193 or NODE_1_904058_902646 or NODE_1_1200318_1198972 or NODE_11_68682_67147 or NODE_18_38505_39989 or NODE_18_48292_49737 or NODE_2_64478_62970 or NODE_2_403450_401999 or NODE_2_480556_482028 or NODE_3_359912_358443 or NODE_3_333738_335219 or NODE_3_53840_52395 or NODE_5_69322_67883 or NODE_5_43760_45118 | -
3,4-Dihydroxyphenylacetaldehyde:NAD+ oxidoreductase | H2O + NAD + Protocatechuatealdehyde ⇌ 2 H+ + NADH + Homoprotocatechuate | cytosol | 1.2.1.5 | NODE_1_898769_900193 or NODE_1_812523_814019 or NODE_1_904058_902646 or NODE_1_1200318_1198972 or NODE_11_68682_67147 or NODE_18_38505_39989 or NODE_18_48292_49737 or NODE_2_64487_62970 or NODE_2_403450_401999 or NODE_2_480556_482028 or NODE_3_359912_358443 or NODE_3_53876_52401 or NODE_3_333738_335219 or NODE_5_69304_67850 or NODE_5_43760_45118 | -
p-cumic aldehyde:NAD+ oxidoreductase | H2O + NAD + Cuminaldehyde ⇌ 2 H+ + NADH + p-Cumate | cytosol | 1.2.1.29 | NODE_1_812523_814019 or NODE_1_898769_900193 or NODE_1_904058_902646 or NODE_1_1200315_1198975 or NODE_11_68682_67147 or NODE_18_38505_39989 or NODE_18_48292_49734 or NODE_2_64478_62970 or NODE_2_403450_401999 or NODE_2_480556_482028 or NODE_3_333738_335219 or NODE_3_359912_358443 or NODE_3_53840_52395 or NODE_5_69322_67883 or NODE_5_43760_45118 | -

Genes: NODE_1_898769_900193, NODE_1_812523_814019, NODE_1_904058_902646, NODE_1_1200309_1198960, NODE_11_68682_67147, NODE_18_38505_39989, NODE_18_48292_49734, NODE_2_480574_482031, NODE_2_64478_62970, NODE_2_403450_401999, NODE_3_333738_335219, NODE_3_359912_358443, NODE_3_53816_52359, NODE_5_69322_67883, NODE_5_43772_45154, NODE_1_1200315_1198975, NODE_2_480556_482028, NODE_3_53840_52395, NODE_5_43760_45118, NODE_1_1200318_1198972, NODE_18_48292_49737, NODE_2_64487_62970, NODE_3_53876_52401, NODE_5_69304_67850

Subsystem: (-)-dehydrodiconiferyl alcohol degradation